One subsystem of S80_minglc_871_04-11-2021 (andreas-wagner-uzh/community-assembly-2022), a genome-scale metabolic model of an organism or community that the file does not name: 4 reactions.
The model file names no subsystems; reactions are grouped by the subsystem or pathway that their identifiers have in BiGG, VMH, KEGG or MetaCyc, so a group may be only a fragment of its pathway.

reaction | equation | compartment | EC | gene rule | PMID
dimethyallyl diphosphate:NADP+ oxidoreductase | NADPH + H+ + h2mb4p -> H2O + NADP + dmpp | cytosol | - | - | -
trans,trans-Farnesyl-diphosphate:isopentenyl-diphosphate | ipdp + Farnesyldiphosphate -> PPi + Geranylgeranyl diphosphate | cytosol | - | - | -
(R)-Mevalonate:NADP+ oxidoreductase (CoA acylating) | 2 NADPH + 2 H+ + HMG-CoA -> 2 NADP + CoA + Mevalonic acid | cytosol | - | - | -
Z-farnesyl diphosphate synthase | ipdp + Geranyldiphosphate -> PPi + (2Z,6E)-Farnesyl diphosphate | cytosol | - | - | -

Subsystem: Terpenoid backbone biosynthesis